AGORA2 Enterococcus faecium E1636: Pyrimidine catabolism
Organism: Enterococcus faecium E1636
13 reactions and 14 genes.

- 2-Deoxy-5-hydroxymethylcytidine-5-diphosphate + ATP ⇌ 2-Deoxy-5-hydroxymethylcytidine-5-triphosphate + ADP in the cytosol. ATP:2-deoxy-5-hydroxymethylcytidine-5-diphosphate phosphotransferase, encoded by WP_002317955.1.
- dCMP + H2O + H+ → dUMP + Ammonium in the cytosol. dCMP deaminase irreversible, encoded by EFME1636_RS12880.
- dCTP + 2 H2O → dUMP + Ammonium + Diphosphate in the cytosol. dCTP aminohydrolase (dUMP-forming), encoded by EFME1636_RS10930 or WP_002298572.1. MetaNetX MNXR93919.
- Deoxycytidine + H2O + H+ → Deoxyuridine + Ammonium in the cytosol. Deoxycytidine Deaminase (EC 3.5.4.5), encoded by (EFME1636_RS10930 or WP_002298572.1) or EFME1636_RS07840. Rhea 13436; KEGG R02485; MetaNetX MNXR97207.
- (S)-dihydroorotate + NAD+ → H+ + NADH + Orotate in the cytosol. NAD dependent dihydoorotic acid dehydrogenase, encoded by 544875.4.2434_10.peg or 544875.4.2435_11.peg.
- 5,6-dihydrouracil + H2O → N-carbamoyl-beta-alaninate + H+ in the cytosol. Dihydropyrimidinase (5, 6-Dihydrouracil) (EC 3.5.2.2), encoded by EFME1636_RS10350. Rhea 16124; KEGG R02269; MetaNetX MNXR97432.
- dUTP + H2O → dUMP + H+ + Diphosphate in the cytosol. DUTP Diphosphatase (EC 3.6.1.-, 3.6.1.23, 3.6.1.9), encoded by EFME1636_RS08860 or (EFME1636_RS12845 or WP_002298973.1). Rhea 10251; KEGG R02100; MetaNetX MNXR97822.
- 5,6-dihydrouracil + NAD+ → H+ + NADH + uracil in the cytosol. 5, 6-Dihydrouracil:NAD+ Oxidoreductase (EC 1.3.1.1), encoded by EFME1636_RS12110. MetaNetX MNXR5810.
- phosphate + Uridine ⇌ alpha-D-Ribose 1-phosphate + uracil in the cytosol. Pyrimidine-Nucleoside Phosphorylase (Uracil) (EC 2.4.2.2, 2.4.2.3), encoded by WP_002298573.1 or EFME1636_RS10940. Rhea 24391; KEGG R01876; MetaNetX MNXR103377.
- cytosine + alpha-D-Ribose 1-phosphate ⇌ Cytidine + phosphate in the cytosol. pyrimidine nucleoside phosphorylase cytosine (EC 2.4.2.2), encoded by WP_002298573.1 or EFME1636_RS10940. MetaNetX MNXR4547.
- Cytidine + H2O + H+ → Ammonium + Uridine in the cytosol. Cytidine Deaminase (EC 3.5.4.5), encoded by (WP_002298572.1 or EFME1636_RS10930) or EFME1636_RS07840. Rhea 16072; KEGG R01878; MetaNetX MNXR97039.
- H+ + NADH + Thymine → 5,6-dihydrothymine + NAD+ in the cytosol. 5, 6-Dihydrothymine:NAD+ Oxidoreductase (EC 1.3.1.1), encoded by EFME1636_RS12110. KEGG R01414; MetaNetX MNXR105323.
- 5,6-dihydrothymine + H2O → 3-Ureidoisobutyrate + H+ in the cytosol. Dihydropyrimidinase (Dihydrothymine) (EC 3.5.2.2), encoded by EFME1636_RS10350. MetaNetX MNXR97433.

Genes: WP_002317955.1, WP_002298572.1, EFME1636_RS10930, EFME1636_RS07840, EFME1636_RS12880, 544875.4.2434_10.peg, 544875.4.2435_11.peg, EFME1636_RS10350, EFME1636_RS08860, EFME1636_RS12845, WP_002298973.1, WP_002298573.1, EFME1636_RS10940, EFME1636_RS12110